One subsystem of akk_GCF_018847135.1 (Zhangjyfree/fast-mic-manuscript), a genome-scale metabolic model of an organism or community that the file does not name: 4 reactions and 4 genes.

1. UDP-2,3-bis(3-hydroxytetradecanoyl)glucosamine:2,3-bis-(3-hydroxytetradecanoyl)-alpha-D-glucosaminyl-1-phosphate 2,3-bis(3-hydroxytetradecanoyl)-glucosaminyltransferase, EC 2.4.1.182
   UDP-2,3-bis(3-hydroxytetradecanoyl)glucosamine + Lipid X <-> UDP + Lipid A disaccharide  (cytosol)
   Genes: NZ_CP072025_1_2086

2. ATP:2,3,2',3'-tetrakis(3-hydroxytetradecanoyl)-D-glucosaminyl-beta-D-1,6-glucosaminyl-alpha-phosphate 4-O'-phosphotransferase, EC 2.7.1.130
   ATP + Lipid A disaccharide -> H+ + ADP + Lipid IV(A)  (cytosol)
   Genes: NZ_CP072025_1_654

3. (R)-3-Hydroxytetradecanoly-[acyl-carrier-protein]:UDP-N-acetyl-glucosamine 3-O-(3-hydroxytetradecanoyl)transferase, EC 2.3.1.129
   UDP-N-acetylglucosamine + HMA -> UDP-3-O-(beta-hydroxymyristoyl)-N-acetylglucosamine + ACP  (cytosol)
   Genes: NZ_CP072025_1_211

4. UDP-3-O-[(3R)-3-hydroxymyristoyl]-N-acetylglucosamine amidohydrolase, EC 3.5.1.108
   H2O + UDP-3-O-(beta-hydroxymyristoyl)-N-acetylglucosamine <-> Acetate + UDP-3-O-(beta-hydroxymyristoyl)-D-glucosamine  (cytosol)
   Genes: NZ_CP072025_1_2283

Subsystem: lipid IVA biosynthesis (P. gingivalis)